m2GEM (ssbio/Alveolar-Macrophage): Glycosphingolipid metabolism
Organism: Homo sapiens
18 reactions and 66 genes.

1. D-Glucosyl-N-acylsphingosine glucohydrolase (MAR00787), EC 3.2.1.45
   glucosylceramide pool + H2O → ceramide pool + glucose  (lysosome)
   Genes: GBA1

2. 3beta-Hydroxyandrost-5-en-17-one 3-sulfate sulfohydrolase (MAR00794), EC 3.1.6.2
   dehydroepiandrosterone sulfate + H2O → dehydroepiandrosterone + H+ + sulfate  (cytosol)
   Genes: STS

3. Sphingomyelin cholinephosphohydrolase (MAR00797), EC 3.1.4.12
   H2O + SM pool → ceramide pool + H+ + phosphocholine  (lysosome)
   Genes: SMPD3 or SMPD2 or SMPD1 or ENPP7

4. MAR00808, EC 3.2.1.52
   globoside + H2O → globotriaosylceramide + N-acetylgalactosamine  (lysosome)
   Genes: HEXB or HEXD or HEXA

5. MAR00804, EC 3.2.1.52
   globotriaosylceramide + H2O → galactose + LacCer pool  (lysosome)
   Genes: HEXB or HEXD or HEXA

6. MAR00914, EC 3.2.1.46
   H2O + psychosine → galactose + sphingosine  (lysosome)
   Genes: GALC
   Evidence: PMID 8281145

7. UDP-alpha-D-galactose:N-acylsphingosine D-galactosyltransferase (MAR00919), EC 2.4.1.45
   ceramide pool + UDP-galactose → D-galactosyl-N-acylsphingosine + H+ + UDP  (cytosol)
   Genes: UGT8
   Evidence: PMID 9125199, 423891

8. MAR00924, EC 2.4.1.-
   D-galactosyl-N-acylsphingosine + UDP-galactose → digalactosylceramide + H+ + UDP  (cytosol)
   Genes: GLT8D1 or B4GALT7 or PIGV or PIGB or POMGNT1 or B4GALT1 or UGGT2 or GALNT7 or B4GALT2 or A4GNT or B4GALT6 or PIGZ or GLT8D2 or B4GALT4 or GCNT7 or STT3A or UGGT1 or B4GALNT3 or PIGM or OGT or GBGT1 or B3GNT7 or B4GALT5 or B4GALT3 or B3GALT2 or B3GALNT2 or STT3B or B4GALNT2 or MGAT5B or B3GNT2 or B3GALT1 or FUT9 or POFUT3 or QTGAL or B3GNT4 or B3GNT5 or B3GNT8 or B3GNT3 or FUT7 or B4GALNT4 or B3GALT5 or B3GLCT or FUT4 or POFUT4 or B3GNT6 or B3GNT9
   Evidence: PMID 7930586

9. UDP-alpha-D-galactose:N-acylsphingosine D-galactosyltransferase (MAR00920), EC 2.4.1.45
   ceramide pool + UDP-galactose → D-galactosyl-N-acylsphingosine + H+ + UDP  (Golgi apparatus)
   Genes: UGT8
   Evidence: PMID 9125199, 423891

10. MAR00925, EC 2.4.1.-
   D-galactosyl-N-acylsphingosine + UDP-galactose → digalactosylceramide + H+ + UDP  (Golgi apparatus)
   Genes: GLT8D1 or B4GALT7 or PIGV or PIGB or POMGNT1 or B4GALT1 or UGGT2 or GALNT7 or B4GALT2 or A4GNT or B4GALT6 or PIGZ or GLT8D2 or B4GALT4 or GCNT7 or STT3A or UGGT1 or B4GALNT3 or PIGM or OGT or GBGT1 or B3GNT7 or B4GALT5 or B4GALT3 or B3GALT2 or B3GALNT2 or STT3B or B4GALNT2 or MGAT5B or B3GNT2 or B3GALT1 or FUT9 or POFUT3 or QTGAL or B3GNT4 or B3GNT5 or B3GNT8 or B3GNT3 or FUT7 or B4GALNT4 or B3GALT5 or B3GLCT or FUT4 or POFUT4 or B3GNT6 or B3GNT9
   Evidence: PMID 7930586

11. UDP-alpha-D-galactose:N-acylsphingosine D-galactosyltransferase (MAR00921), EC 2.4.1.45
   ceramide pool + UDP-galactose → D-galactosyl-N-acylsphingosine + H+ + UDP  (endoplasmic reticulum)
   Genes: UGT8
   Evidence: PMID 9125199, 423891

12. UDP-alpha-D-galactose:beta-D-glucosyl-(1<->1)-ceramide 4-beta-D-galactosyltransferase (MAR00926), EC 2.4.1.-
   glucosylceramide pool + UDP-galactose → H+ + LacCer pool + UDP  (cytosol)
   Genes: GLT8D1 or B4GALT7 or PIGV or PIGB or POMGNT1 or B4GALT1 or UGGT2 or GALNT7 or B4GALT2 or A4GNT or B4GALT6 or PIGZ or GLT8D2 or B4GALT4 or GCNT7 or STT3A or UGGT1 or B4GALNT3 or PIGM or OGT or GBGT1 or B3GNT7 or B4GALT5 or B4GALT3 or B3GALT2 or B3GALNT2 or STT3B or B4GALNT2 or MGAT5B or B3GNT2 or B3GALT1 or FUT9 or POFUT3 or QTGAL or B3GNT4 or B3GNT5 or B3GNT8 or B3GNT3 or FUT7 or B4GALNT4 or B3GALT5 or B3GLCT or FUT4 or POFUT4 or B3GNT6 or B3GNT9
   Evidence: PMID 11172001

13. Sulfatide sulfohydrolase (MAR00790), EC 3.1.6.8
   H2O + sulfatide → D-galactosyl-N-acylsphingosine + H+ + sulfate  (lysosome)
   Genes: ARSD or ARSA or ARSL

14. 3'-Phosphoadenylylsulfate:galactosylceramide 3'-sulfotransferase (MAR00792), EC 2.8.2.11
   D-galactosyl-N-acylsphingosine + PAPS → H+ + PAP + sulfatide  (lysosome)
   Genes: GAL3ST1

15. MAR00793, EC 3.2.1.46
   D-galactosyl-N-acylsphingosine + H2O → ceramide pool + glucose  (lysosome)
   Genes: GALC

16. MAR00826, EC 3.2.1.18
   GM3 + H2O → LacCer pool + N-acetylneuraminate  (lysosome)
   Genes: NEU2 or NEU3 or NEU4 or NEU1

17. MAR00835
   GM2 + GM2A → GM2A-GM2  (lysosome)
   Genes: GM2A

18. MAR00836, EC 3.2.1.52
   GM2A-GM2 + H2O → GM2A + GM3 + N-acetylgalactosamine  (lysosome)
   Genes: HEXB or HEXD or HEXA

Genes: GBA1, ARSD, ARSA, ARSL, GAL3ST1, GALC, STS, SMPD3, SMPD2, SMPD1, ENPP7, HEXB, HEXD, HEXA, NEU2, NEU3, NEU4, NEU1, GM2A, UGT8, GLT8D1, B4GALT7, PIGV, PIGB, POMGNT1, B4GALT1, UGGT2, GALNT7, B4GALT2, A4GNT, B4GALT6, PIGZ, GLT8D2, B4GALT4, GCNT7, STT3A, UGGT1, B4GALNT3, PIGM, OGT, GBGT1, B3GNT7, B4GALT5, B4GALT3, B3GALT2, B3GALNT2, STT3B, B4GALNT2, MGAT5B, B3GNT2, B3GALT1, FUT9, POFUT3, QTGAL, B3GNT4, B3GNT5, B3GNT8, B3GNT3, FUT7, B4GALNT4, B3GALT5, B3GLCT, FUT4, POFUT4, B3GNT6, B3GNT9